One subsystem of GFM_TBhypometabat3815_SEED_model (celawson87/reverseEcology), a genome-scale metabolic model of an organism or community that the file does not name: 64 reactions and 69 genes.
The model file names no subsystems; reactions are grouped by the subsystem or pathway that their identifiers have in BiGG, VMH, KEGG or MetaCyc, so a group may be only a fragment of its pathway.

1. Dipeptide transport via ABC system (met-ala), EC 3.A.1.5.-
   ATP [cytosol_0] + H2O [cytosol_0] + met-L-ala-L [extracellular_0] => H+ [cytosol_0] + Phosphate [cytosol_0] + ADP [cytosol_0] + met-L-ala-L [cytosol_0]
   Genes: (kb|g.234910.CDS.1885 or kb|g.234910.CDS.1835 or kb|g.234910.CDS.1756 or kb|g.234910.CDS.2075 or kb|g.234910.CDS.1739 or kb|g.234910.CDS.2051 or kb|g.234910.CDS.274 or kb|g.234910.CDS.1043 or kb|g.234910.CDS.642 or kb|g.234910.CDS.958 or kb|g.234910.CDS.2184) or (kb|g.234910.CDS.418 or kb|g.234910.CDS.2147 or kb|g.234910.CDS.272 or kb|g.234910.CDS.1034 or kb|g.234910.CDS.157)

2. Dipeptide transport via ABC system (ala-leu), EC 3.6.3.23, 3.A.1.5.-
   ATP [cytosol_0] + H2O [cytosol_0] + Ala-Leu [extracellular_0] => H+ [cytosol_0] + Phosphate [cytosol_0] + ADP [cytosol_0] + Ala-Leu [cytosol_0]
   Genes: (kb|g.234910.CDS.1885 or kb|g.234910.CDS.1835 or kb|g.234910.CDS.1756 or kb|g.234910.CDS.2075 or kb|g.234910.CDS.1739 or kb|g.234910.CDS.2051 or kb|g.234910.CDS.274 or kb|g.234910.CDS.1043 or kb|g.234910.CDS.642 or kb|g.234910.CDS.958 or kb|g.234910.CDS.2184) or (kb|g.234910.CDS.418 or kb|g.234910.CDS.2147 or kb|g.234910.CDS.272 or kb|g.234910.CDS.1034 or kb|g.234910.CDS.157)

3. Gly-Cys ABC transporters, EC 3.A.1.5.-
   ATP [cytosol_0] + Gly-Cys [extracellular_0] + H2O [cytosol_0] => Gly-Cys [cytosol_0] + Phosphate [cytosol_0] + ADP [cytosol_0]
   Genes: (kb|g.234910.CDS.1885 or kb|g.234910.CDS.1835 or kb|g.234910.CDS.1756 or kb|g.234910.CDS.2075 or kb|g.234910.CDS.1739 or kb|g.234910.CDS.2051 or kb|g.234910.CDS.274 or kb|g.234910.CDS.1043 or kb|g.234910.CDS.642 or kb|g.234910.CDS.958 or kb|g.234910.CDS.2184) or (kb|g.234910.CDS.418 or kb|g.234910.CDS.2147 or kb|g.234910.CDS.272 or kb|g.234910.CDS.1034 or kb|g.234910.CDS.157)

4. NAD(P) transhydrogenase, EC 1.6.1.1
   2 H+ [extracellular_0] + NADP [cytosol_0] + NADH [cytosol_0] <=> 2 H+ [cytosol_0] + NAD [cytosol_0] + NADPH [cytosol_0]
   Genes: kb|g.234910.CDS.1807 and (kb|g.234910.CDS.1805 or kb|g.234910.CDS.1806)

5. methanesulfonate transport via ABC system
   ATP [cytosol_0] + H2O [cytosol_0] + methanesulfonate [extracellular_0] => H+ [cytosol_0] + Phosphate [cytosol_0] + ADP [cytosol_0] + methanesulfonate [cytosol_0]
   Genes: unknown gene and kb|g.234910.CDS.2079 and unknown gene

6. Orthophosphate-ABC transport, EC 3.6.3.27, 3.A.1.7.-, 7.3.2.1
   ATP [cytosol_0] + H2O [cytosol_0] + Phosphate [extracellular_0] <=> H+ [cytosol_0] + 2 Phosphate [cytosol_0] + ADP [cytosol_0]
   Genes: kb|g.234910.CDS.411 and (kb|g.234910.CDS.413 or kb|g.234910.CDS.2002) and kb|g.234910.CDS.412 and (kb|g.234910.CDS.176 or kb|g.234910.CDS.414)

7. Gly-Try ABC transporters, EC 3.A.1.5.-
   ATP [cytosol_0] + H2O [cytosol_0] + Gly-Tyr [extracellular_0] => Phosphate [cytosol_0] + ADP [cytosol_0] + Gly-Tyr [cytosol_0]
   Genes: (kb|g.234910.CDS.1885 or kb|g.234910.CDS.1835 or kb|g.234910.CDS.1756 or kb|g.234910.CDS.2075 or kb|g.234910.CDS.1739 or kb|g.234910.CDS.2051 or kb|g.234910.CDS.274 or kb|g.234910.CDS.1043 or kb|g.234910.CDS.642 or kb|g.234910.CDS.958 or kb|g.234910.CDS.2184) or (kb|g.234910.CDS.418 or kb|g.234910.CDS.2147 or kb|g.234910.CDS.272 or kb|g.234910.CDS.1034 or kb|g.234910.CDS.157)

8. NADH dehydrogenase (ubiquinone-8 & 3.5 protons), EC 1.6.5.3
   4.5 H+ [cytosol_0] + Ubiquinone-8 [cytosol_0] + NADH [cytosol_0] <=> 3.5 H+ [extracellular_0] + Ubiquinol-8 [cytosol_0] + NAD [cytosol_0]
   Genes: kb|g.234910.CDS.1272 and (kb|g.234910.CDS.255 or kb|g.234910.CDS.1273) and kb|g.234910.CDS.1271 and kb|g.234910.CDS.1275 and kb|g.234910.CDS.1520 and kb|g.234910.CDS.248 and kb|g.234910.CDS.435 and kb|g.234910.CDS.1270 and (kb|g.234910.CDS.1274 or kb|g.234910.CDS.256) and kb|g.234910.CDS.1521 and unknown genes and kb|g.234910.CDS.434 and kb|g.234910.CDS.247

9. sulfoacetate transport via ABC system
   ATP [cytosol_0] + Sulfoacetate [extracellular_0] + H2O [cytosol_0] => H+ [cytosol_0] + Sulfoacetate [cytosol_0] + Phosphate [cytosol_0] + ADP [cytosol_0]
   Genes: unknown gene and kb|g.234910.CDS.2079 and unknown gene

10. sn-Glycerol ABC transport, EC 3.6.3.20, 7.6.2.j
   ATP [cytosol_0] + Glycerol-3-phosphate [extracellular_0] + H2O [cytosol_0] => H+ [cytosol_0] + Glycerol-3-phosphate [cytosol_0] + Phosphate [cytosol_0] + ADP [cytosol_0]
   Genes: kb|g.234910.CDS.1290

11. potassium transport out via proton antiport, EC 2.A.37.-.-
   H+ [extracellular_0] + K+ [cytosol_0] <=> H+ [cytosol_0] + K+ [extracellular_0]
   Genes: kb|g.234910.CDS.1839 or kb|g.234910.CDS.1838

12. Dipeptide transport via ABC system (cgly), EC 3.6.3.23, 3.A.1.5.-
   ATP [cytosol_0] + H2O [cytosol_0] + Cys-Gly [extracellular_0] => H+ [cytosol_0] + Phosphate [cytosol_0] + ADP [cytosol_0] + Cys-Gly [cytosol_0]
   Genes: (kb|g.234910.CDS.1885 or kb|g.234910.CDS.1835 or kb|g.234910.CDS.1756 or kb|g.234910.CDS.2075 or kb|g.234910.CDS.1739 or kb|g.234910.CDS.2051 or kb|g.234910.CDS.274 or kb|g.234910.CDS.1043 or kb|g.234910.CDS.642 or kb|g.234910.CDS.958 or kb|g.234910.CDS.2184) or (kb|g.234910.CDS.418 or kb|g.234910.CDS.2147 or kb|g.234910.CDS.272 or kb|g.234910.CDS.1034 or kb|g.234910.CDS.157)

13. Hydrogenase (Demethylmenaquinone-8: 2 protons), EC 1.18.99.1
   2 H+ [cytosol_0] + 2-Demethylmenaquinone 8 [cytosol_0] + H2 [cytosol_0] => 2 H+ [extracellular_0] + 2-Demethylmenaquinol 8 [cytosol_0]
   Genes: unknown gene and kb|g.234910.CDS.1154

14. Dipeptide transport via ABC system (ala-glu), EC 3.A.1.5.-
   ATP [cytosol_0] + H2O [cytosol_0] + ala-L-glu-L [extracellular_0] => H+ [cytosol_0] + Phosphate [cytosol_0] + ADP [cytosol_0] + ala-L-glu-L [cytosol_0]
   Genes: (kb|g.234910.CDS.1885 or kb|g.234910.CDS.1835 or kb|g.234910.CDS.1756 or kb|g.234910.CDS.2075 or kb|g.234910.CDS.1739 or kb|g.234910.CDS.2051 or kb|g.234910.CDS.274 or kb|g.234910.CDS.1043 or kb|g.234910.CDS.642 or kb|g.234910.CDS.958 or kb|g.234910.CDS.2184) or (kb|g.234910.CDS.418 or kb|g.234910.CDS.2147 or kb|g.234910.CDS.272 or kb|g.234910.CDS.1034 or kb|g.234910.CDS.157)

15. Dipeptide transport via ABC system (gly-asp), EC 3.6.3.23
   gly-asp-L [extracellular_0] + ATP [cytosol_0] + H2O [cytosol_0] => H+ [cytosol_0] + gly-asp-L [cytosol_0] + Phosphate [cytosol_0] + ADP [cytosol_0]
   Genes: (kb|g.234910.CDS.1885 or kb|g.234910.CDS.1835 or kb|g.234910.CDS.1756 or kb|g.234910.CDS.2075 or kb|g.234910.CDS.1739 or kb|g.234910.CDS.2051 or kb|g.234910.CDS.274 or kb|g.234910.CDS.1043 or kb|g.234910.CDS.642 or kb|g.234910.CDS.958 or kb|g.234910.CDS.2184) or (kb|g.234910.CDS.418 or kb|g.234910.CDS.2147 or kb|g.234910.CDS.272 or kb|g.234910.CDS.1034 or kb|g.234910.CDS.157)

16. hexanesulfonate transport via ABC system
   ATP [cytosol_0] + H2O [cytosol_0] + hexanesulfonate [extracellular_0] => H+ [cytosol_0] + Phosphate [cytosol_0] + hexanesulfonate [cytosol_0] + ADP [cytosol_0]
   Genes: unknown gene and kb|g.234910.CDS.2079 and unknown gene

17. cytochrome oxidase bo3 (ubiquinol-8: 2.5 protons)
   2.5 H+ [cytosol_0] + Ubiquinol-8 [cytosol_0] + 0.5 O2 [cytosol_0] => 2.5 H+ [extracellular_0] + H2O [cytosol_0] + Ubiquinone-8 [cytosol_0]
   Genes: unknown genes and kb|g.234910.CDS.61 and unknown genes or (kb|g.234910.CDS.421 and unknown gene)

18. Dipeptide transport via ABC system (ala-his), EC 3.6.3.23, 3.A.1.5.-
   ATP [cytosol_0] + H2O [cytosol_0] + Ala-His [extracellular_0] => H+ [cytosol_0] + Phosphate [cytosol_0] + Ala-His [cytosol_0] + ADP [cytosol_0]
   Genes: (kb|g.234910.CDS.1885 or kb|g.234910.CDS.1835 or kb|g.234910.CDS.1756 or kb|g.234910.CDS.2075 or kb|g.234910.CDS.1739 or kb|g.234910.CDS.2051 or kb|g.234910.CDS.274 or kb|g.234910.CDS.1043 or kb|g.234910.CDS.642 or kb|g.234910.CDS.958 or kb|g.234910.CDS.2184) or (kb|g.234910.CDS.418 or kb|g.234910.CDS.2147 or kb|g.234910.CDS.272 or kb|g.234910.CDS.1034 or kb|g.234910.CDS.157)

19. Gly-Leu ABC transporters, EC 3.A.1.5.-
   ATP [cytosol_0] + Gly-Leu [extracellular_0] + H2O [cytosol_0] => Gly-Leu [cytosol_0] + Phosphate [cytosol_0] + ADP [cytosol_0]
   Genes: (kb|g.234910.CDS.1885 or kb|g.234910.CDS.1835 or kb|g.234910.CDS.1756 or kb|g.234910.CDS.2075 or kb|g.234910.CDS.1739 or kb|g.234910.CDS.2051 or kb|g.234910.CDS.274 or kb|g.234910.CDS.1043 or kb|g.234910.CDS.642 or kb|g.234910.CDS.958 or kb|g.234910.CDS.2184) or (kb|g.234910.CDS.418 or kb|g.234910.CDS.2147 or kb|g.234910.CDS.272 or kb|g.234910.CDS.1034 or kb|g.234910.CDS.157)

20. Dipeptide transport via ABC system (ala-asp), EC 3.6.3.23, 3.A.1.5.-
   ATP [cytosol_0] + H2O [cytosol_0] + ala-L-asp-L [extracellular_0] => H+ [cytosol_0] + Phosphate [cytosol_0] + ADP [cytosol_0] + ala-L-asp-L [cytosol_0]
   Genes: (kb|g.234910.CDS.1885 or kb|g.234910.CDS.1835 or kb|g.234910.CDS.1756 or kb|g.234910.CDS.2075 or kb|g.234910.CDS.1739 or kb|g.234910.CDS.2051 or kb|g.234910.CDS.274 or kb|g.234910.CDS.1043 or kb|g.234910.CDS.642 or kb|g.234910.CDS.958 or kb|g.234910.CDS.2184) or (kb|g.234910.CDS.418 or kb|g.234910.CDS.2147 or kb|g.234910.CDS.272 or kb|g.234910.CDS.1034 or kb|g.234910.CDS.157)

21. PIt6, EC 2.A.20.-.-
   H+ [cytosol_0] + Phosphate [cytosol_0] => H+ [extracellular_0] + Phosphate [extracellular_0]
   Genes: kb|g.234910.CDS.396

22. Taurine-ABC transport, EC 3.6.3.36, 3.A.1.17.-
   Taurine [extracellular_0] + ATP [cytosol_0] + H2O [cytosol_0] => H+ [cytosol_0] + Taurine [cytosol_0] + Phosphate [cytosol_0] + ADP [cytosol_0]
   Genes: kb|g.234910.CDS.2080 or (unknown gene and kb|g.234910.CDS.2079 and unknown gene)

23. Dipeptide transport via ABC system (ala-gln), EC 3.6.3.23, 3.A.1.5.-
   ATP [cytosol_0] + H2O [cytosol_0] + Ala-Gln [extracellular_0] => H+ [cytosol_0] + Phosphate [cytosol_0] + ADP [cytosol_0] + Ala-Gln [cytosol_0]
   Genes: (kb|g.234910.CDS.1885 or kb|g.234910.CDS.1835 or kb|g.234910.CDS.1756 or kb|g.234910.CDS.2075 or kb|g.234910.CDS.1739 or kb|g.234910.CDS.2051 or kb|g.234910.CDS.274 or kb|g.234910.CDS.1043 or kb|g.234910.CDS.642 or kb|g.234910.CDS.958 or kb|g.234910.CDS.2184) or (kb|g.234910.CDS.418 or kb|g.234910.CDS.2147 or kb|g.234910.CDS.272 or kb|g.234910.CDS.1034 or kb|g.234910.CDS.157)

24. Ammonia transport via diffusion
   NH3 [extracellular_0] <=> NH3 [cytosol_0]
   Genes: kb|g.234910.CDS.1221 or kb|g.234910.CDS.1220

25. Hypoxanthine ion-coupled transport
   HYXN [extracellular_0] + H+ [extracellular_0] <=> HYXN [cytosol_0] + H+ [cytosol_0]
   Genes: kb|g.234910.CDS.387

26. Potassium ABC transporter, EC 3.6.3.10, 3.6.3.12, 7.2.2.d
   ATP [cytosol_0] + H2O [cytosol_0] + K+ [extracellular_0] => H+ [cytosol_0] + Phosphate [cytosol_0] + ADP [cytosol_0] + K+ [cytosol_0]
   Genes: kb|g.234910.CDS.404 or kb|g.234910.CDS.405

27. iron (II) transport via ABC system
   ATP [cytosol_0] + H2O [cytosol_0] + Fe2+ [extracellular_0] => H+ [cytosol_0] + Phosphate [cytosol_0] + Fe2+ [cytosol_0] + ADP [cytosol_0]
   Genes: unknown gene

28. Isethionate transport via ABC system
   ATP [cytosol_0] + Isethionate [extracellular_0] + H2O [cytosol_0] => H+ [cytosol_0] + Isethionate [cytosol_0] + Phosphate [cytosol_0] + ADP [cytosol_0]
   Genes: unknown gene and kb|g.234910.CDS.2079 and unknown gene

29. chlorideion transport out via diffusion
   Cl- [extracellular_0] <=> Cl- [cytosol_0]
   Genes: unknown gene

30. Biotin ABC transporter
   ATP [cytosol_0] + H2O [cytosol_0] + BIOT [extracellular_0] => H+ [cytosol_0] + Phosphate [cytosol_0] + BIOT [cytosol_0] + ADP [cytosol_0]
   Genes: kb|g.234910.CDS.2439

31. Dipeptide transport via ABC system (gly-glu)
   ATP [cytosol_0] + H2O [cytosol_0] + gly-glu-L [extracellular_0] => H+ [cytosol_0] + Phosphate [cytosol_0] + gly-glu-L [cytosol_0] + ADP [cytosol_0]
   Genes: (kb|g.234910.CDS.1885 or kb|g.234910.CDS.1835 or kb|g.234910.CDS.1756 or kb|g.234910.CDS.2075 or kb|g.234910.CDS.1739 or kb|g.234910.CDS.2051 or kb|g.234910.CDS.274 or kb|g.234910.CDS.1043 or kb|g.234910.CDS.642 or kb|g.234910.CDS.958 or kb|g.234910.CDS.2184) or (kb|g.234910.CDS.418 or kb|g.234910.CDS.2147 or kb|g.234910.CDS.272 or kb|g.234910.CDS.1034 or kb|g.234910.CDS.157)

32. manganese transport in via proton symport, EC 2.A.55.-.-
   H+ [extracellular_0] + Mn2+ [extracellular_0] => H+ [cytosol_0] + Mn2+ [cytosol_0]
   Genes: kb|g.234910.CDS.817 or kb|g.234910.CDS.1782

33. phosphate ABC transporter permease protein
   H+ [cytosol_0] + PPi [cytosol_0] => H+ [extracellular_0] + PPi [extracellular_0]
   Genes: kb|g.234910.CDS.396

34. ethanesulfonate transport via ABC system
   ATP [cytosol_0] + H2O [cytosol_0] + ethanesulfonate [extracellular_0] => H+ [cytosol_0] + Phosphate [cytosol_0] + ADP [cytosol_0] + ethanesulfonate [cytosol_0]
   Genes: unknown gene and kb|g.234910.CDS.2079 and unknown gene

35. Dipeptide transport via ABC system (gly-gln), EC 3.6.3.23, 3.A.1.5.-
   ATP [cytosol_0] + H2O [cytosol_0] + Gly-Gln [extracellular_0] => H+ [cytosol_0] + Phosphate [cytosol_0] + ADP [cytosol_0] + Gly-Gln [cytosol_0]
   Genes: (kb|g.234910.CDS.1885 or kb|g.234910.CDS.1835 or kb|g.234910.CDS.1756 or kb|g.234910.CDS.2075 or kb|g.234910.CDS.1739 or kb|g.234910.CDS.2051 or kb|g.234910.CDS.274 or kb|g.234910.CDS.1043 or kb|g.234910.CDS.642 or kb|g.234910.CDS.958 or kb|g.234910.CDS.2184) or (kb|g.234910.CDS.418 or kb|g.234910.CDS.2147 or kb|g.234910.CDS.272 or kb|g.234910.CDS.1034 or kb|g.234910.CDS.157)

36. Dipeptide transport via ABC system (gly-asn), EC 3.A.1.5.-
   gly-asn-L [extracellular_0] + ATP [cytosol_0] + H2O [cytosol_0] => H+ [cytosol_0] + gly-asn-L [cytosol_0] + Phosphate [cytosol_0] + ADP [cytosol_0]
   Genes: (kb|g.234910.CDS.1885 or kb|g.234910.CDS.1835 or kb|g.234910.CDS.1756 or kb|g.234910.CDS.2075 or kb|g.234910.CDS.1739 or kb|g.234910.CDS.2051 or kb|g.234910.CDS.274 or kb|g.234910.CDS.1043 or kb|g.234910.CDS.642 or kb|g.234910.CDS.958 or kb|g.234910.CDS.2184) or (kb|g.234910.CDS.418 or kb|g.234910.CDS.2147 or kb|g.234910.CDS.272 or kb|g.234910.CDS.1034 or kb|g.234910.CDS.157)

37. cadmium transport out via ABC system, EC 3.6.3.3, 3.6.3.46, 3.A.3.-.-
   ATP [cytosol_0] + H2O [cytosol_0] + Cd2+ [cytosol_0] => H+ [cytosol_0] + Phosphate [cytosol_0] + Cd2+ [extracellular_0] + ADP [cytosol_0]
   Genes: kb|g.234910.CDS.1653 or kb|g.234910.CDS.1210

38. cysteate transport via ABC system
   ATP [cytosol_0] + H2O [cytosol_0] + L-Cysteate [extracellular_0] => H+ [cytosol_0] + Phosphate [cytosol_0] + ADP [cytosol_0] + L-Cysteate [cytosol_0]
   Genes: unknown gene and kb|g.234910.CDS.2079 and unknown gene

39. Mercury (Hg+2) ABC transporter
   ATP [cytosol_0] + H2O [cytosol_0] + Hg2+ [cytosol_0] => H+ [cytosol_0] + Phosphate [cytosol_0] + ADP [cytosol_0] + Hg2+ [extracellular_0]
   Genes: kb|g.234910.CDS.1653 or kb|g.234910.CDS.1210

40. butanesulfonate transport via ABC system
   ATP [cytosol_0] + H2O [cytosol_0] + butanesulfonate [extracellular_0] => H+ [cytosol_0] + Phosphate [cytosol_0] + ADP [cytosol_0] + butanesulfonate [cytosol_0]
   Genes: unknown gene and kb|g.234910.CDS.2079 and unknown gene

41. sulfate transport in via proton symport, EC 2.A.53.-.-
   H+ [extracellular_0] + Sulfate [extracellular_0] <=> H+ [cytosol_0] + Sulfate [cytosol_0]
   Genes: kb|g.234910.CDS.992 or kb|g.234910.CDS.19 or kb|g.234910.CDS.1652 or kb|g.234910.CDS.994 or kb|g.234910.CDS.2137 or kb|g.234910.CDS.651

42. Dipeptide transport via ABC system (ala-gly), EC 3.6.3.23, 3.A.1.5.-
   ATP [cytosol_0] + H2O [cytosol_0] + L-alanylglycine [extracellular_0] => H+ [cytosol_0] + Phosphate [cytosol_0] + L-alanylglycine [cytosol_0] + ADP [cytosol_0]
   Genes: (kb|g.234910.CDS.1885 or kb|g.234910.CDS.1835 or kb|g.234910.CDS.1756 or kb|g.234910.CDS.2075 or kb|g.234910.CDS.1739 or kb|g.234910.CDS.2051 or kb|g.234910.CDS.274 or kb|g.234910.CDS.1043 or kb|g.234910.CDS.642 or kb|g.234910.CDS.958 or kb|g.234910.CDS.2184) or (kb|g.234910.CDS.418 or kb|g.234910.CDS.2147 or kb|g.234910.CDS.272 or kb|g.234910.CDS.1034 or kb|g.234910.CDS.157)

43. MOPS transport via ABC system
   ATP [cytosol_0] + H2O [cytosol_0] + MOPS [extracellular_0] => H+ [cytosol_0] + Phosphate [cytosol_0] + ADP [cytosol_0] + MOPS [cytosol_0]
   Genes: unknown gene and kb|g.234910.CDS.2079 and unknown gene

44. Dipeptide transport via ABC system (gly-met), EC 3.6.3.23, 3.A.1.5.-
   ATP [cytosol_0] + Gly-Met [extracellular_0] + H2O [cytosol_0] => H+ [cytosol_0] + Gly-Met [cytosol_0] + Phosphate [cytosol_0] + ADP [cytosol_0]
   Genes: (kb|g.234910.CDS.1885 or kb|g.234910.CDS.1835 or kb|g.234910.CDS.1756 or kb|g.234910.CDS.2075 or kb|g.234910.CDS.1739 or kb|g.234910.CDS.2051 or kb|g.234910.CDS.274 or kb|g.234910.CDS.1043 or kb|g.234910.CDS.642 or kb|g.234910.CDS.958 or kb|g.234910.CDS.2184) or (kb|g.234910.CDS.418 or kb|g.234910.CDS.2147 or kb|g.234910.CDS.272 or kb|g.234910.CDS.1034 or kb|g.234910.CDS.157)

45. Lead (Pb+2) ABC transporter
   ATP [cytosol_0] + H2O [cytosol_0] + Pb [cytosol_0] => H+ [cytosol_0] + Phosphate [cytosol_0] + ADP [cytosol_0] + Pb [extracellular_0]
   Genes: kb|g.234910.CDS.1653 or kb|g.234910.CDS.1210

46. cobalt transport in/out via permease (no H+)
   Co2+ [cytosol_0] <=> Co2+ [extracellular_0]
   Genes: kb|g.234910.CDS.139

47. Gly-Phe ABC transporters, EC 3.A.1.5.-
   Gly-Phe [extracellular_0] + ATP [cytosol_0] + H2O [cytosol_0] => Gly-Phe [cytosol_0] + Phosphate [cytosol_0] + ADP [cytosol_0]
   Genes: (kb|g.234910.CDS.1885 or kb|g.234910.CDS.1835 or kb|g.234910.CDS.1756 or kb|g.234910.CDS.2075 or kb|g.234910.CDS.1739 or kb|g.234910.CDS.2051 or kb|g.234910.CDS.274 or kb|g.234910.CDS.1043 or kb|g.234910.CDS.642 or kb|g.234910.CDS.958 or kb|g.234910.CDS.2184) or (kb|g.234910.CDS.418 or kb|g.234910.CDS.2147 or kb|g.234910.CDS.272 or kb|g.234910.CDS.1034 or kb|g.234910.CDS.157)

48. Urea transport via facilitate diffusion
   Urea [extracellular_0] <=> Urea [cytosol_0]
   Genes: unknown gene

49. Dipeptide transport via ABC system (ala-thr), EC 3.A.1.5.-
   ATP [cytosol_0] + H2O [cytosol_0] + ala-L-Thr-L [extracellular_0] => H+ [cytosol_0] + Phosphate [cytosol_0] + ala-L-Thr-L [cytosol_0] + ADP [cytosol_0]
   Genes: (kb|g.234910.CDS.1885 or kb|g.234910.CDS.1835 or kb|g.234910.CDS.1756 or kb|g.234910.CDS.2075 or kb|g.234910.CDS.1739 or kb|g.234910.CDS.2051 or kb|g.234910.CDS.274 or kb|g.234910.CDS.1043 or kb|g.234910.CDS.642 or kb|g.234910.CDS.958 or kb|g.234910.CDS.2184) or (kb|g.234910.CDS.418 or kb|g.234910.CDS.2147 or kb|g.234910.CDS.272 or kb|g.234910.CDS.1034 or kb|g.234910.CDS.157)

50. 4-aminobutyrate/glutamate antiport
   GABA [cytosol_0] + L-Glutamate [extracellular_0] <=> GABA [extracellular_0] + L-Glutamate [cytosol_0]
   Genes: kb|g.234910.CDS.2211

51. Dipeptide transport via ABC system (gly-pro-L), EC 3.A.1.5.-
   ATP [cytosol_0] + gly-pro-L [extracellular_0] + H2O [cytosol_0] => H+ [cytosol_0] + gly-pro-L [cytosol_0] + Phosphate [cytosol_0] + ADP [cytosol_0]
   Genes: (kb|g.234910.CDS.1885 or kb|g.234910.CDS.1835 or kb|g.234910.CDS.1756 or kb|g.234910.CDS.2075 or kb|g.234910.CDS.1739 or kb|g.234910.CDS.2051 or kb|g.234910.CDS.274 or kb|g.234910.CDS.1043 or kb|g.234910.CDS.642 or kb|g.234910.CDS.958 or kb|g.234910.CDS.2184) or (kb|g.234910.CDS.418 or kb|g.234910.CDS.2147 or kb|g.234910.CDS.272 or kb|g.234910.CDS.1034 or kb|g.234910.CDS.157)

52. hydrogenase (ubiquinone-8: 2 protons), EC 1.18.99.1
   2 H+ [cytosol_0] + Ubiquinone-8 [cytosol_0] + H2 [cytosol_0] => 2 H+ [extracellular_0] + Ubiquinol-8 [cytosol_0]
   Genes: (unknown gene and kb|g.234910.CDS.1154) or (kb|g.234910.CDS.421 and unknown genes

53. Fe3+-ABC transport, EC 3.6.3.30, 7.2.2.e
   fe3 [extracellular_0] + ATP [cytosol_0] + H2O [cytosol_0] => fe3 [cytosol_0] + H+ [cytosol_0] + Phosphate [cytosol_0] + ADP [cytosol_0]
   Genes: unknown gene

54. H2Ot5
   H2O [cytosol_0] => H2O [extracellular_0]
   Genes: unknown gene

55. CO2 transport via diffusion
   CO2 [extracellular_0] <=> CO2 [cytosol_0]
   Genes: unknown gene

56. O2 transport via diffusion
   O2 [extracellular_0] <=> O2 [cytosol_0]
   Genes: unknown gene

57. magnesium transport in/out via permease (no H+), EC 1.A.35.-.-
   Mg [cytosol_0] <=> Mg [extracellular_0]
   Genes: kb|g.234910.CDS.139

58. magnesium transport via ABC system, EC 3.6.3.2, 7.2.2.m
   ATP [cytosol_0] + H2O [cytosol_0] + Mg [extracellular_0] => H+ [cytosol_0] + Phosphate [cytosol_0] + ADP [cytosol_0] + Mg [cytosol_0]
   Genes: unknown gene

59. cytochrome oxidase bd (menaquinol-8: 2 protons)
   2 H+ [cytosol_0] + 0.5 O2 [cytosol_0] + Menaquinol 8 [cytosol_0] => 2 H+ [extracellular_0] + H2O [cytosol_0] + Menaquinone 8 [cytosol_0]
   Genes: kb|g.234910.CDS.421 or kb|g.234910.CDS.61

60. Hydrogenase (menaquinone8: 2 protons), EC 1.18.99.1
   2 H+ [cytosol_0] + H2 [cytosol_0] + Menaquinone 8 [cytosol_0] => 2 H+ [extracellular_0] + Menaquinol 8 [cytosol_0]
   Genes: unknown gene and kb|g.234910.CDS.1154

61. cytochrome-c reductase (menaquinol 7: 3 protons), EC 1.10.2.2
   mql7 [cytosol_0] + H+ [cytosol_0] + 2 Cytochrome c3+ [cytosol_0] <=> 3 H+ [extracellular_0] + 2 Cytochrome c2+ [cytosol_0] + Menaquinone 7 [cytosol_0]
   Genes: kb|g.234910.CDS.2229 and unknown genes

62. cytochrome-c oxidase (H+/e- = 2), EC 1.9.3.1
   6 H+ [cytosol_0] + 2 Cytochrome c2+ [cytosol_0] + 0.5 O2 [cytosol_0] <=> 4 H+ [extracellular_0] + H2O [cytosol_0] + 2 Cytochrome c3+ [cytosol_0]
   Genes: unknown genes and kb|g.234910.CDS.64 and kb|g.234910.CDS.63

63. Copper transport via ABC system
   Cu2+ [extracellular_0] + ATP [cytosol_0] + H2O [cytosol_0] => Cu2+ [cytosol_0] + H+ [cytosol_0] + Phosphate [cytosol_0] + ADP [cytosol_0]
   Genes: kb|g.234910.CDS.1653 or kb|g.234910.CDS.1210

64. Copper export via ATPase, EC 3.6.3.-, 3.6.3.4, 3.A.3.-.-
   Cu2+ [cytosol_0] + ATP [cytosol_0] + H2O [cytosol_0] => Cu2+ [extracellular_0] + H+ [cytosol_0] + Phosphate [cytosol_0] + ADP [cytosol_0]
   Genes: kb|g.234910.CDS.1653 or kb|g.234910.CDS.1210

Subsystem: Transport